Propanoate metabolism in an organism or community that the file does not name
Subsystem of SRR9205553.asm1 (Gibbons-Lab/2021_microbiome_course_data), a genome-scale metabolic model of an organism or community that the file does not name. It holds 5 reactions and 4 genes.
The model file names no subsystems; reactions are grouped by the subsystem or pathway that their identifiers have in BiGG, VMH, KEGG or MetaCyc, so a group may be only a fragment of its pathway.

1. Acetyl-CoA synthase (propionate), EC 6.2.1.17
   ATP + Coenzyme A + Propionate (n-C3:0) → AMP + Propanoyl-CoA + Diphosphate  (cytosol)
   Genes: k141_59_407
   MetaNetX MNXR95222

2. PACPT_1
   Coenzyme A + Propionyladenylate ⇌ AMP + Propanoyl-CoA  (cytosol)
   Genes: k141_59_407

3. Propionyl-CoA carboxylase, EC 6.4.1.3
   ATP + Bicarbonate + Propanoyl-CoA → ADP + H+ + (S)-Methylmalonyl-CoA + Phosphate  (cytosol)
   Genes: k141_102_6 or k141_117_43 or k141_36_105
   Rhea 23720, 23721; KEGG R01859; MetaNetX MNXR103100

4. APAT_1
   ATP + Propionate (n-C3:0) ⇌ Propionyladenylate + Diphosphate  (cytosol)
   Genes: k141_59_407

5. (S)-Methylmalonate semialdehyde:NAD+ oxidoreductase (CoA-propanoylating), EC 1.2.1.27
   Coenzyme A + (S)-Methylmalonate semialdehyde + Nicotinamide adenine dinucleotide → CO2 + Nicotinamide adenine dinucleotide - reduced + Propanoyl-CoA  (cytosol)
   Rhea 31047, 31048; KEGG R00935; MetaNetX MNXR101666

Genes: k141_59_407, k141_102_6, k141_117_43, k141_36_105